AGORA2 Campylobacter coli LMG 23336: Miscellaneous
Organism: Campylobacter coli LMG 23336
11 reactions and 14 genes.

1. ADP:alpha-D-aldose-1-phosphate adenylyltransferase (AAPAT)
   ADP + beta-L-Aldose 1-phosphate ⇌ ADP-aldose + phosphate  (cytosol)
   Genes: WP_002830463.1 or WP_002789756.1

2. Amide hydrolase (AMDH)
   Amide + H2O ⇌ R total + Ammonium  (cytosol)
   Genes: CCO76_RS03410

3. cyclic 2,3-diphosphoglycerate synthase (CSDPGS)
   2,3-bisphosphonato-D-glycerate(5-) + ATP + H+ ⇌ ADP + Cyclic 2,3-bisphospho-D-glycerate + phosphate  (cytosol)
   Genes: CCO76_RS02495

4. D-Glyceraldehyde 3-phosphate phosphatase (GLYALDPP)
   L-arginine + Glyceraldehyde 3-phosphate ⇌ H+ + L-N2-(2-Carboxyethyl)arginine + phosphate  (cytosol)
   Genes: murA or CCO76_RS06290

5. Carboxylic Acid Dissociation (H2CO3D), EC 4.2.1.1
   CO2 + H2O ⇌ H+ + Bicarbonate  (cytosol)
   Genes: WP_002781884.1 or CCO76_RS03090

6. Aminoacyl-tRNA Aminoacylhydrolase (HMR_9522), EC 3.1.1.29
   N-Substituted-Aminoacyl-tRNA + H2O → N-Substituted-Amino-Acid + tRNA  (cytosol)
   Genes: CCO76_RS07175

7. alcohol:NAD+ oxidoreductase (OHNADOR)
   2-Hydroxymethylnaphthalene + NAD+ ⇌ 2-Naphthaldehyde + H+ + NADH  (cytosol)
   Genes: CCO76_RS06315 or WP_002830540.1

8. alcohol:NAD+ oxidoreductase (OHOR)
   1-Hydroxymethylnaphthalene + NAD+ ⇌ 1-Naphthaldehyde + H+ + NADH  (cytosol)
   Genes: WP_002830540.1 or CCO76_RS06315

9. primary_alcohol:NAD+ oxidoreductase (POHNADOR)
   Primary alcohol + NAD+ ⇌ Aldehyde + H+ + NADH  (cytosol)
   Genes: WP_002830540.1 or CCO76_RS06315

10. Peroxidase (Multiple Substrates) (PRDX), EC 1.11.1.21, 1.11.1.6, 1.11.1.7
   Hydrogen peroxide + methanol → formaldehyde + 2 H2O  (cytosol)
   Genes: (CCO76_RS07345 or WP_002829465.1) or FOC43_RS05790

11. Secondary_alcohol:NAD+ oxidoreductase (SOHOR)
   Secondary alcohol + NAD+ ⇌ H+ + Ketone + NADH  (cytosol)
   Genes: CCO76_RS06315 or WP_002830540.1